One subsystem of AGORA2 Escherichia coli KTE38, a genome-scale metabolic model of Escherichia coli KTE38, version 2.01: 13 reactions and 20 genes.

1. Alanine Racemase, EC 5.1.1.1
   L-alanine ⇌ D-alanine  (cytosol)
   Genes: 1169355.3.2403.peg or 1169355.3.4977.peg

2. D-alanine--D-alanine ligase (EC 6.3.2.4)
   2 D-alanine + ATP → ADP + D-Alanyl-D-alanine + H+ + phosphate  (cytosol)

3. D-Amino acid dehydrogenase, EC 1.4.99.1
   D-alanine + FAD + H2O → FADH2 + Ammonium + Pyruvate  (cytosol)
   Genes: WG7_RS08150 or WP_001266908.1

4. N-Acetyl-L-Aspartate Amidohydrolase, EC 3.5.1.15
   N-acetyl-L-aspartate(2-) + H2O → Acetate + L-aspartate  (cytosol)
   Genes: WG7_RS10915

5. Argininosuccinate Synthase, EC 6.3.4.5
   L-aspartate + ATP + L-citrulline → AMP + N(omega)-(L-Arginino)succinate + H+ + Diphosphate  (cytosol)
   Genes: 1169355.3.4021_23.peg

6. Argininosuccinate Lyase, EC 4.3.2.1
   N(omega)-(L-Arginino)succinate ⇌ L-arginine + Fumarate  (cytosol)
   Genes: 1169355.3.2447_25.peg or 1169355.3.4879_26.peg

7. Asparagine Synthase (Glutamine-Hydrolysing), EC 6.3.5.4
   L-aspartate + ATP + L-glutamine + H2O → AMP + L-asparagine + L-glutamate + H+ + Diphosphate  (cytosol)
   Genes: 1169355.3.851_11.peg

8. L Aspartate ammonia ligase ADP forming
   L-aspartate + ATP + Ammonium ⇌ ADP + L-asparagine + H+ + phosphate  (cytosol)
   Genes: WG7_RS01435

9. L-Asparagine Amidohydrolase / Cyanoamino Acid Metabolism / Nitrogen Metabolism Ec:3.5.1.1 Ec:3.5.1.38
   L-asparagine + H2O → L-aspartate + Ammonium  (cytosol)
   Genes: 1169355.3.1812_16.peg or 1169355.3.3712_15.peg

10. asparagine synthetase, EC 6.3.1.1
   L-aspartate + ATP + Ammonium → AMP + L-asparagine + H+ + Diphosphate  (cytosol)
   Genes: 1169355.3.4659.peg

11. L-aspartase, EC 4.3.1.1
   L-aspartate → Fumarate + Ammonium  (cytosol)
   Genes: WG7_RS20035 or WP_000069437.1

12. Aspartate Transaminase, EC 2.6.1.1
   2-Oxoglutarate + L-aspartate ⇌ L-glutamate + Oxaloacetate  (cytosol)
   Genes: 1169355.3.1440.peg or 1169355.3.2645.peg or 1169355.3.3396.peg

13. threo-3-hydroxy-L-aspartate ammonia-lyase
   threo-3-Hydroxy-L-aspartate ⇌ Ammonium + Oxaloacetate  (cytosol)
   Genes: WG7_RS15120 or WP_000695027.1

Subsystem: Alanine and aspartate metabolism